One subsystem of Lreu_LR18 (Lactobacillus_reuteri_MM41A_GEM), a genome-scale metabolic model of Limosilactobacillus reuteri: 3 reactions and 2 genes.
The model file names no subsystems; reactions are grouped by the subsystem or pathway that their identifiers have in BiGG, VMH, KEGG or MetaCyc, so a group may be only a fragment of its pathway.

1. Pyrimidine-nucleoside phosphorylase (cytosine), EC 2.4.2.2
   Cytosine + Alpha-D-Ribose 1-phosphate <-> Cytidine + Phosphate  (cytosol)
   Genes: DKZ26_05235

2. ITP:cytidine 5'-phosphotransferase, EC 2.7.1.48
   Cytidine + ITP -> CMP + H+ + IDP  (cytosol)
   Genes: DKZ26_03715

3. Uridine kinase (ITP:Uridine), EC 2.7.1.48
   ITP + Uridine -> H+ + IDP + UMP  (cytosol)
   Genes: DKZ26_03715

Genes: DKZ26_03715, DKZ26_05235

Subsystem: Pyrimidine metabolism